Pathway: Exopolysaccharide biosynthesis - Arthrobacter sp. TES
KEGG pathway artt00543
Organism: Arthrobacter sp. TES (Prokaryotes > Bacteria > Actinomycetota > Arthrobacter)
Derived from the reference map by orthology, which does not show that the pathway is active here.
Only part of this genome's gene assignments is listed here.
Class: Metabolism > Glycan biosynthesis and metabolism

[Genes]
cysE (IG195_16085): serine O-acetyltransferase [K00640; EC 2.3.1.30]
